One subsystem of AGORA2 Helicobacter bilis ATCC 43879, a genome-scale metabolic model of Helicobacter bilis ATCC 43879, version 2.01: 8 reactions and 7 genes.
Reactions are grouped by the subsystem they have in other AGORA2 strains.

reaction | equation | compartment | EC | gene rule | PMID
Ferrochelatase, Cytosol | Fe2+ + Protoporphyrin => 2 H+ + Protoheme | cytoplasm | - | 613026.4.peg.1378 | -
glutamate-1-semialdehyde aminotransferase | L-Glutamate 1-semialdehyde <=> 5-Amino-4-oxopentanoate | cytoplasm | 5.4.3.8 | 613026.4.peg.920 | -
Porphobilinogen Synthase | 2 5-Amino-4-oxopentanoate => 2 H2O + H+ + Porphobilinogen | cytoplasm | 4.2.1.24 | 613026.4.peg.110 | -
Hydroxymethylbilane Synthase | H2O + 4 Porphobilinogen => Hydroxymethylbilane + 4 Ammonium | cytoplasm | 2.5.1.61, 4.3.1.8 | 613026.4.peg.538 | -
Uroporphyrinogen-Iii Synthase | Hydroxymethylbilane => H2O + Uroporphyrinogen III | cytoplasm | 4.2.1.75 | 613026.4.peg.1237 | -
Uroporphyrinogen Decarboxylase (Uroporphyrinogen Iii) | 4 H+ + Uroporphyrinogen III => 4 CO2 + Coproporphyrinogen III | cytoplasm | 4.1.1.37 | 613026.4.peg.1184 | -
Coproporphyrinogen Oxidase (O2 Required) | Coproporphyrinogen III + 2 H+ + O2 => 2 CO2 + 2 H2O + Protoporphyrinogen IX | cytoplasm | 1.3.3.3 | 613026.4.peg.2058 | -
uroporphyrinogen decarboxylase (uroporphyrinogen I) | UroporphyrinogenI + 4 H+ => 4 CO2 + Coproporphyrinogen I | cytoplasm | 4.1.1.37 | 613026.4.peg.1184 | -

Genes: 613026.4.peg.2058, 613026.4.peg.1378, 613026.4.peg.920, 613026.4.peg.538, 613026.4.peg.110, 613026.4.peg.1237, 613026.4.peg.1184

Subsystem: Heme synthesis